One subsystem of eciCW773-isozyme (HanhanXioyoge/ECOMAP), a genome-scale metabolic model of Corynebacterium glutamicum ATCC 13032: 26 reactions and 16 genes.
The model file names no subsystems; reactions are grouped by the subsystem or pathway that their identifiers have in BiGG, VMH, KEGG or MetaCyc, so a group may be only a fragment of its pathway.

- Calcium [cytosol] + H+ [extracellular space] + 0.354087 prot_pool [cytosol] => Calcium [extracellular space] + H+ [cytosol]. calcium (Ca+2) transport out via proton antiport, encoded by Cgl1082.
- Cadmium [extracellular space] + 0.259588 prot_pool [cytosol] => Cadmium [cytosol]. cadmium (+2) transport in via permease (no H+), encoded by Cgl1434.
- 2 Chloride [extracellular space] => 2 Chloride [cytosol] + H+ [cytosol]. chloride transport out via proton antiport (2:1), no gene assigned.
- ATP [cytosol] + Co2+ [extracellular space] + H2O [cytosol] + 23553.7 prot_pool [cytosol] => ADP [cytosol] + Co2+ [cytosol] + H+ [cytosol] + Phosphate [cytosol]. Cobalt (Co+2) ABC transporter, encoded by Cgl0061.
- Co2+ [extracellular space] + 0.259588 prot_pool [cytosol] => Co2+ [cytosol]. cobalt transport in via permease (no H+), encoded by Cgl1434.
- Cu2+ [extracellular space] + 0.760003 prot_pool [cytosol] => Cu2+ [cytosol]. copper transport in via permease (no H+), encoded by Cgl0386.
- Reduced FMN + Isethionic acid + O2 + 1.6728 prot_pool => FMN + Glycolaldehyde + H2O + H+ + Sulfite in the cytosol. FMNH2-dependent monooxygenase (EC 1.14.14.5), encoded by Cgl2944.
- 4 Fe2+ + 4 H+ + O2 + 30.8031 prot_pool => 4 Fe3+ + 2 H2O in the cytosol. ferroxidase (EC 1.16.3.1), encoded by Cgl2526.
- ATP [cytosol] + H2O [cytosol] + magnesium [extracellular space] => ADP [cytosol] + H+ [cytosol] + magnesium [cytosol] + Phosphate [cytosol]. Magnesium (Mg+2) ABC transporter (ubtake) (EC 3.6.3.2), no gene assigned.
- Mn2+ [extracellular space] + 0.259588 prot_pool [cytosol] => Mn2+ [cytosol]. manganese transport in via permease (no H+), encoded by Cgl1434.
- H+ [extracellular space] + Sodium [cytosol] + 0.332891 prot_pool [cytosol] => H+ [cytosol] + Sodium [extracellular space]. sodium transport out via proton antiport, encoded by Cgl1258.
- nickel [extracellular space] => nickel [cytosol]. nickel (+2) transport in via permease (no H+), no gene assigned.
- ATP [cytosol] + H2O [cytosol] + nickel [extracellular space] => ADP [cytosol] + H+ [cytosol] + nickel [cytosol] + Phosphate [cytosol]. nickel transport via ABC system (uptake) (EC 3.6.3.24), no gene assigned.
- O2 [extracellular space] <=> O2 [cytosol]. o2 transport via diffusion, no gene assigned.
- H+ [extracellular space] + Phosphate [extracellular space] + 0.421247 prot_pool [cytosol] => H+ [cytosol] + Phosphate [cytosol]. phosphate reversible transport via symport, encoded by Cgl0460.
- H+ [cytosol] + Phosphate [cytosol] + 0.421247 prot_pool [cytosol] => H+ [extracellular space] + Phosphate [extracellular space]. phosphate reversible transport via symport (reversible), encoded by Cgl0460.
- ATP [cytosol] + H2O [cytosol] + Phosphate [extracellular space] + 1.32302 prot_pool [cytosol] => ADP [cytosol] + H+ [cytosol] + 2 Phosphate [cytosol]. phosphate transport via ABC system (uptake) (EC 3.6.3.27), encoded by Cgl2575 and Cgl2572 and Cgl2573 and Cgl2574.
- ATP [cytosol] + H2O [cytosol] + Sulfate [extracellular space] + 1.14702 prot_pool [cytosol] => ADP [cytosol] + H+ [cytosol] + Phosphate [cytosol] + Sulfate [cytosol]. sulfate transport via ABC system (EC 3.6.3.25), encoded by Cgl0213 and Cgl0214.
- H+ [extracellular space] + potassium [extracellular space] + 0.65758 prot_pool [cytosol] => H+ [cytosol] + potassium [cytosol]. potassium transport in via proton symport, encoded by Cgl0712.
- H+ [extracellular space] + potassium [cytosol] + 0.65758 prot_pool [cytosol] => H+ [cytosol] + potassium [extracellular space]. potassium transport out via proton antiport, encoded by Cgl0712.
- H+ [extracellular space] + Nitrite [extracellular space] => H+ [cytosol] + Nitrite [cytosol]. nitrite transport in via proton symport, reversible, no gene assigned.
- H+ [cytosol] + Nitrite [cytosol] => H+ [extracellular space] + Nitrite [extracellular space]. nitrite transport in via proton symport, reversible (reversible), no gene assigned.
- Nitrite [cytosol] + Nitrate [extracellular space] + 0.468017 prot_pool [cytosol] => Nitrite [extracellular space] + Nitrate [cytosol]. nitrate transport in via nitrite antiport, encoded by Cgl1190.
- H+ [extracellular space] + Zinc [cytosol] + 0.259588 prot_pool [cytosol] => H+ [cytosol] + Zinc [extracellular space]. zinc (Zn+2) transport out via proton antiport, encoded by Cgl1434.
- Zinc [extracellular space] => Zinc [cytosol]. zinc transport in via permease (no H+), no gene assigned.
- ATP [cytosol] + H2O [cytosol] + Zinc [extracellular space] => ADP [cytosol] + H+ [cytosol] + Phosphate [cytosol] + Zinc [cytosol]. zinc (Zn+2) transport via ABC system (EC 3.6.3.5), no gene assigned.

Subsystem: Inorganic Ion Transport and Metabolism